Path2Models BMID000000141848: Arginine and proline metabolism
Organism: Jannaschia sp. (strain CCS1)
69 reactions and 117 genes.
The model assigns no subsystems; reactions are grouped by the KEGG pathway of their KEGG reaction, so a group may be only a fragment of its pathway. Arrows are two-way because the pipeline did not curate directions.

1. L-Glutamate:ammonia ligase (ADP-forming), EC 6.3.1.2
   H(+) + L-glutamine zwitterion + ADP + phosphate ⇌ NH4(+) + ATP + L-glutamate  (intracellular)
   Genes: Jann_1125 or Jann_1127 or Jann_1446 or Jann_1515 or Jann_2918 or MetaCyc_GI1R_1133_MONOMER or MetaCyc_GI1R_1135_MONOMER or MetaCyc_GI1R_1457_MONOMER or MetaCyc_GI1R_1526_MONOMER or MetaCyc_GI1R_2951_MONOMER
   KEGG R00253

2. L-glutamate:NAD+ oxidoreductase (deaminating), EC 1.4.1.2, 1.4.1.3, 1.4.1.4
   H2O + NAD(+) + L-glutamate ⇌ H(+) + NADH(2-) + NH4(+) + 2-oxoglutarate  (intracellular)
   Genes: Jann_3440 or Jann_0248 or Jann_0251 or Jann_2654 or Jann_2713
   KEGG R00243

3. L-Glutamate:NADP+ oxidoreductase (deaminating), EC 1.4.1.13, 1.4.1.2, 1.4.1.3, 1.4.1.4
   H2O + NADP(+) + L-glutamate ⇌ H(+) + NH4(+) + 2-oxoglutarate + NADPH  (intracellular)
   Genes: Jann_3440 or Jann_0248 or Jann_0251 or Jann_2654 or Jann_2713 or MetaCyc_GI1R_253_MONOMER
   KEGG R00248

4. N2-Acetyl-L-ornithine:2-oxoglutarate aminotransferase, EC 2.6.1.11
   2-oxoglutarate + N(2)-acetyl-L-ornithine zwitterion ⇌ 2-acetamido-5-oxopentanoate + L-glutamate  (intracellular)
   Genes: Jann_1024 or MetaCyc_GI1R_1032_MONOMER
   KEGG R02283

5. N-acetyl-L-glutamate-5-semialdehyde:NADP+ 5-oxidoreductase (phosphrylating), EC 1.2.1.38
   H(+) + N-acetyl-L-gamma-glutamyl phosphate(3-) + NADPH ⇌ 2-acetamido-5-oxopentanoate + NADP(+) + phosphate  (intracellular)
   Genes: Jann_2336 or MetaCyc_GI1R_2356_MONOMER
   KEGG R03443

6. (S)-1-pyrroline-5-carboxylate:NADP+ oxidoreductase, EC 1.5.1.12
   2 H2O + (S)-1-pyrroline-5-carboxylate + NADP(+) ⇌ H(+) + NADPH + L-glutamate  (intracellular)
   Genes: Jann_3494 or MetaCyc_GI1R_3532_MONOMER
   KEGG R00708

7. (S)-1-pyrroline-5-carboxylate:NAD+ oxidoreductase, EC 1.5.1.-, 1.5.1.12
   2 H2O + (S)-1-pyrroline-5-carboxylate + NAD(+) ⇌ H(+) + NADH(2-) + L-glutamate  (intracellular)
   Genes: Jann_3494
   KEGG R00707

8. acetyl-CoA:L-glutamate N-acetyltransferase, EC 2.1.4.1, 2.3.1.1
   H(+) + CoA + N-acetyl-L-glutamate(2-) ⇌ acetyl-CoA(4-) + L-glutamate  (intracellular)
   Genes: Jann_0291 or MetaCyc_GI1R_293_MONOMER
   KEGG R00259

9. N2-Acetyl-L-ornithine:L-glutamate N-acetyltransferase, EC 2.3.1.35
   L-ornithinium(1+) + N-acetyl-L-glutamate(2-) ⇌ N(2)-acetyl-L-ornithine zwitterion + L-glutamate  (intracellular)
   Genes: Jann_0291 or Jann_0881 or Jann_3291 or MetaCyc_GI1R_293_MONOMER
   KEGG R02282

10. N2-Acetyl-L-ornithine amidohydrolase, EC 3.5.1.14, 3.5.1.16
   H2O + N(2)-acetyl-L-ornithine zwitterion ⇌ L-ornithinium(1+) + acetate  (intracellular)
   Genes: Jann_0881 or Jann_3291 or Jann_0291 or MetaCyc_GI1R_889_MONOMER or MetaCyc_GI1R_3328_MONOMER
   KEGG R00669

11. L-Arginine:glycine amidinotransferase, EC 2.1.4.1
   L-ornithinium(1+) + guanidinoacetic acid zwitterion ⇌ glycine + L-argininium(1+)  (intracellular)
   Genes: Jann_0016 or MetaCyc_GI1R_16_MONOMER
   KEGG R00565

12. 2-(Nomega-L-arginino)succinate arginine-lyase (fumarate-forming), EC 4.3.2.1
   L-argininium(1+) + fumarate(2-) ⇌ (N(omega)-L-arginino)succinate(1-)  (intracellular)
   Genes: Jann_0497 or Jann_2584 or MetaCyc_GI1R_502_MONOMER or MetaCyc_GI1R_2611_MONOMER
   KEGG R01086

13. L-Citrulline:L-aspartate ligase (AMP-forming), EC 6.3.4.5
   H(+) + diphosphate(3-) + AMP + (N(omega)-L-arginino)succinate(1-) ⇌ L-citrulline zwitterion + ATP + L-aspartate(1-)  (intracellular)
   Genes: Jann_0067 or MetaCyc_GI1R_67_MONOMER
   KEGG R01954

14. N-acetyl-L-citrulline amidohydrolase, EC 3.5.1.16, 3.5.1.-
   H2O + N-acetyl-L-citrullinate ⇌ L-citrulline zwitterion + acetate  (intracellular)
   Genes: Jann_0881 or Jann_3291 or MetaCyc_GI1R_889_MONOMER or MetaCyc_GI1R_3328_MONOMER
   KEGG R09107

15. N-(omega)-Hydroxyarginine,NADPH:oxygen oxidoreductase (nitric-oxide-forming), EC 1.14.13.165, 1.14.13.39
   H(+) + 2 H2O + 2 L-citrulline zwitterion + 2 nitric oxide + NADP(+) ⇌ 2 H(+) + 2 N(omega)-hydroxyarginine + 2 dioxygen + NADPH  (intracellular)
   Genes: MetaCyc_GI1R_680_MONOMER
   KEGG R00111

16. L-Arginine,NADPH:oxygen oxidoreductase (N-(omega)-hydroxyarginine-forming), EC 1.14.13.165, 1.14.13.39
   H(+) + dioxygen + NADPH + L-argininium(1+) ⇌ H(+) + N(omega)-hydroxyarginine + H2O + NADP(+)  (intracellular)
   Genes: MetaCyc_GI1R_680_MONOMER
   KEGG R00558

17. L-Proline:NADP+ 5-oxidoreductase, EC 1.5.1.2
   2 H(+) + (S)-1-pyrroline-5-carboxylate + NADPH ⇌ L-proline + NADP(+)  (intracellular)
   Genes: Jann_3328 or Jann_3494 or MetaCyc_GI1R_3365_MONOMER
   KEGG R01251

18. trans-4-Hydroxy-L-proline:NADP+ 5-oxidoreductase, EC 1.5.1.12, 1.5.1.2
   H(+) + H(+) + NADPH + 1-pyrroline-3-hydroxy-5-carboxylate ⇌ NADP(+) + trans-4-hydroxy-L-proline zwitterion  (intracellular)
   Genes: Jann_3328
   KEGG R03293

19. trans-4-Hydroxy-L-proline:NAD+ 5-oxidoreductase, EC 1.5.1.12, 1.5.1.2
   H(+) + H(+) + NADH(2-) + 1-pyrroline-3-hydroxy-5-carboxylate ⇌ NAD(+) + trans-4-hydroxy-L-proline zwitterion  (intracellular)
   Genes: Jann_3328
   KEGG R03291

20. trans-4-Hydroxy-L-proline:(acceptor) oxidoreductase, EC 1.5.-.-, 1.5.1.12, 1.5.99.8
   H(+) + FADH2 + 1-pyrroline-3-hydroxy-5-carboxylate ⇌ trans-4-hydroxy-L-proline zwitterion + FAD  (intracellular)
   Genes: Jann_3328
   KEGG R03295

21. L-Proline:NAD+ 5-oxidoreductase, EC 1.5.1.2, 1.5.99.8
   H(+) + H(+) + NADH(2-) + (S)-1-pyrroline-5-carboxylate ⇌ L-proline + NAD(+)  (intracellular)
   Genes: Jann_3328 or Jann_3494
   KEGG R01248

22. L-1-Pyrroline-3-hydroxy-5-carboxylate:NAD+ oxidoreductase, EC 1.5.1.-, 1.5.1.12
   2 H2O + NAD(+) + 1-pyrroline-3-hydroxy-5-carboxylate ⇌ H(+) + NADH(2-) + 4-hydroxy-L-glutamate(1-)  (intracellular)
   Genes: Jann_3494 or MetaCyc_GI1R_3532_MONOMER
   KEGG R04444

23. L-1-Pyrroline-3-hydroxy-5-carboxylate:NADP+ oxidoreductase, EC 1.5.1.12
   2 H2O + NADP(+) + 1-pyrroline-3-hydroxy-5-carboxylate ⇌ H(+) + 4-hydroxy-L-glutamate(1-) + NADPH  (intracellular)
   Genes: Jann_3494
   KEGG R04445

24. L-erythro-4-Hydroxyglutamate:NAD+ oxidoreductase, EC 1.5.1.12, 1.5.99.8
   H2O + L-4-hydroxyglutamate semialdehyde + NAD(+) ⇌ 2 H(+) + NADH(2-) + 4-hydroxy-L-glutamate(1-)  (intracellular)
   Genes: Jann_3494
   KEGG R05051

25. L-erythro-4-hydroxyglutamate:2-oxoglutarate aminotransferase, EC 2.6.1.1, 2.6.1.23
   2-oxoglutarate + 4-hydroxy-L-glutamate(1-) ⇌ L-glutamate + D-4-hydroxy-2-oxoglutarate  (intracellular)
   Genes: Jann_2654 or Jann_0363
   KEGG R05052

26. D-Aspartate:2-oxoglutarate aminotransferase, EC 2.6.1.21
   4-hydroxy-L-glutamate(1-) + oxaloacetate ⇌ D-4-hydroxy-2-oxoglutarate + D-aspartate(1-)  (intracellular)
   Genes: Jann_0363 or Jann_2654
   KEGG R05053

27. D-4-Hydroxy-2-oxoglutarate glyoxylate-lyase, EC 4.1.1.3, 4.1.2.14, 4.1.3.16
   pyruvate + glyoxylate ⇌ D-4-hydroxy-2-oxoglutarate  (intracellular)
   Genes: Jann_1954
   KEGG R00471

28. L-Glutamate 5-semialdehyde:NAD+ oxidoreductase, EC 1.5.1.12
   H2O + L-glutamic 5-semialdehyde zwitterion + NAD(+) ⇌ 2 H(+) + NADH(2-) + L-glutamate  (intracellular)
   Genes: Jann_3494
   KEGG R00245

29. ATP:L-glutamate 5-phosphotransferase, EC 2.7.2.11
   ATP + L-glutamate ⇌ L-gamma-glutamyl phosphate(2-) + ADP  (intracellular)
   Genes: Jann_2284 or MetaCyc_GI1R_2304_MONOMER
   KEGG R00239

30. L-glutamate-5-semialdehyde:NADP+ 5-oxidoreductase (phosphorylating), EC 1.2.1.41
   H(+) + L-gamma-glutamyl phosphate(2-) + NADPH ⇌ L-glutamic 5-semialdehyde zwitterion + NADP(+) + phosphate  (intracellular)
   Genes: Jann_2285 or MetaCyc_GI1R_2305_MONOMER
   KEGG R03313

31. L-Ornithine:2-oxo-acid aminotransferase, EC 2.6.1.13
   L-ornithinium(1+) + 2-oxoglutarate ⇌ L-glutamic 5-semialdehyde zwitterion + L-glutamate  (intracellular)
   Genes: MetaCyc_GI1R_1032_MONOMER
   KEGG R00667

32. R03314
   H(+) + H2O + (S)-1-pyrroline-5-carboxylate ⇌ L-glutamic 5-semialdehyde zwitterion  (intracellular)
   KEGG R03314

33. L-Glutamine amidohydrolase, EC 1.4.1.13, 1.4.7.1, 3.5.1.2, 3.5.1.38, 4.3.3.6, 6.3.5.4, 6.3.5.5
   H2O + L-glutamine zwitterion ⇌ NH4(+) + L-glutamate  (intracellular)
   Genes: Jann_1125 or Jann_1127 or Jann_1446 or Jann_1515 or Jann_2918 or MetaCyc_GI1R_253_MONOMER or MetaCyc_GI1R_1071_MONOMER or MetaCyc_GI1R_1255_MONOMER or MetaCyc_GI1R_3156_MONOMER or MetaCyc_GI1R_3407_MONOMER or MetaCyc_GI1R_4034_MONOMER
   KEGG R00256

34. N2-succinyl-L-ornithine:2-oxoglutarate 5-aminotransferase, EC 2.6.1.81
   N(2)-succinyl-L-ornithinate(1-) + 2-oxoglutarate ⇌ N-succinyl-L-glutamic 5-semialdehyde(2-) + L-glutamate  (intracellular)
   Genes: MetaCyc_GI1R_1032_MONOMER
   KEGG R04217

35. N-succinyl-L-glutamate amidohydrolase, EC 3.5.1.96
   succinate(2-) + L-glutamate ⇌ N-(3-carboxylatopropanoyl)-L-glutamate(3-) + H2O  (intracellular)
   Genes: MetaCyc_GI1R_857_MONOMER or MetaCyc_GI1R_2117_MONOMER or MetaCyc_GI1R_4170_MONOMER
   KEGG R00411

36. N-succinyl-L-glutamate 5-semialdehyde:NAD+ oxidoreductase, EC 1.2.1.71
   2 H(+) + NADH(2-) + N-(3-carboxylatopropanoyl)-L-glutamate(3-) ⇌ N-succinyl-L-glutamic 5-semialdehyde(2-) + H2O + NAD(+)  (intracellular)
   Genes: MetaCyc_GI1R_665_MONOMER or MetaCyc_GI1R_793_MONOMER or MetaCyc_GI1R_1578_MONOMER or MetaCyc_GI1R_3545_MONOMER or MetaCyc_GI1R_3791_MONOMER or MetaCyc_GI1R_3819_MONOMER or MetaCyc_GI1R_3833_MONOMER or MetaCyc_GI1R_3838_MONOMER or MetaCyc_GI1R_4077_MONOMER or MetaCyc_GI1R_4209_MONOMER
   KEGG R05049

37. R07417, EC 1.2.1.-
   H(+) + H(+) + NADH(2-) + 4-(L-gamma-glutamylamino)butanoate ⇌ gamma-glutamyl-gamma-aminobutyraldehyde + H2O + NAD(+)  (intracellular)
   Genes: Jann_3507
   KEGG R07417

38. R07415, EC 1.4.3.-
   gamma-L-glutamylputrescinium(1+) + H2O + dioxygen ⇌ gamma-glutamyl-gamma-aminobutyraldehyde + NH4(+) + hydrogen peroxide  (intracellular)
   Genes: Jann_1124
   KEGG R07415

39. R07418, EC 1.2.1.-
   2 H(+) + 4-(L-gamma-glutamylamino)butanoate + NADPH ⇌ gamma-glutamyl-gamma-aminobutyraldehyde + H2O + NADP(+)  (intracellular)
   Genes: Jann_3507
   KEGG R07418

40. 4-Aminobutyraldehyde:NAD+ oxidoreductase, EC 1.2.1.3
   H2O + 4-ammoniobutanal + NADP(+) ⇌ 2 H(+) + 4-aminobutanoate + NADPH  (intracellular)
   Genes: Jann_0776 or Jann_0786 or Jann_3747 or Jann_4025 or Jann_4156
   KEGG R01986

41. L-Arginine:4-aminobutanoate amidinotransferase, EC 2.1.4.1
   L-ornithinium(1+) + 4-guanidinobutanoic acid zwitterion ⇌ 4-aminobutanoate + L-argininium(1+)  (intracellular)
   Genes: Jann_0016
   KEGG R01989

42. 4-aminobutanal:NAD+ 1-oxidoreductase, EC 1.2.1.-, 1.2.1.19, 1.2.1.3
   H2O + 4-ammoniobutanal + NAD(+) ⇌ 2 H(+) + NADH(2-) + 4-aminobutanoate  (intracellular)
   Genes: Jann_0776 or Jann_0786 or Jann_3747 or Jann_4025 or Jann_4156
   KEGG R02549

43. 4-Guanidinobutanoate amidinohydrolase, EC 3.5.3.7
   urea + 4-aminobutanoate ⇌ 4-guanidinobutanoic acid zwitterion + H2O  (intracellular)
   Genes: Jann_0016
   KEGG R01990

44. 4-Guanidinobutanamide amidohydrolase, EC 3.5.1.4
   H2O + 4-guanidiniumylbutanamide(1+) ⇌ 4-guanidinobutanoic acid zwitterion + NH4(+)  (intracellular)
   Genes: Jann_1304 or Jann_2532 or MetaCyc_GI1R_431_MONOMER or MetaCyc_GI1R_1315_MONOMER or MetaCyc_GI1R_2559_MONOMER or MetaCyc_GI1R_4022_MONOMER
   KEGG R03180

45. Urea amidohydrolase, EC 3.5.1.5
   2 H(+) + urea + H2O ⇌ CO(2) + 2 NH4(+)  (intracellular)
   Genes: Jann_1745 or Jann_1747 or Jann_1752 or MetaCyc_GI1R_1757_MONOMER or MetaCyc_GI1R_1759_MONOMER or MetaCyc_GI1R_1764_MONOMER
   KEGG R00131

46. S-adenosyl-L-methionine carboxy-lyase [(5-deoxy-5-adenosyl)(3-aminopropyl)methylsulfonium-forming], EC 4.1.1.50
   H(+) + S-adenosyl-L-methionine ⇌ CO(2) + S-adenosylmethioninaminium  (intracellular)
   Genes: Jann_2428 or MetaCyc_GI1R_2449_MONOMER
   KEGG R00178

47. S-adenosylmethioninamine:putrescine 3-aminopropyltransferase, EC 2.5.1.16
   H(+) + spermidine(3+) + 5'-S-methyl-5'-thioadenosine ⇌ putrescine + S-adenosylmethioninaminium  (intracellular)
   Genes: Jann_0855 or MetaCyc_GI1R_863_MONOMER
   KEGG R01920

48. S-adenosylmethioninamine:spermidine 3-aminopropyltransferase, EC 2.5.1.16, 2.5.1.22
   H(+) + 5'-S-methyl-5'-thioadenosine + spermine(4+) ⇌ spermidine(3+) + S-adenosylmethioninaminium  (intracellular)
   Genes: Jann_0855
   KEGG R02869

49. Agmatine amidinohydrolase, EC 3.5.3.11
   H2O + agmatinium(2+) ⇌ urea + putrescine  (intracellular)
   Genes: Jann_0277 or Jann_1967 or Jann_2340 or MetaCyc_GI1R_279_MONOMER or MetaCyc_GI1R_1982_MONOMER or MetaCyc_GI1R_2360_MONOMER
   KEGG R01157

50. L-ornithine carboxy-lyase (putrescine-forming), EC 4.1.1.17
   H(+) + L-ornithinium(1+) ⇌ putrescine + CO(2)  (intracellular)
   Genes: Jann_0801
   KEGG R00670

51. urea-1-carboxylate amidohydrolase, EC 3.5.1.54
   3 H(+) + urea-1-carboxylate + H2O ⇌ 2 CO(2) + 2 NH4(+)  (intracellular)
   Genes: Jann_2804 or MetaCyc_GI1R_2833_MONOMER or MetaCyc_GI1R_2834_MONOMER
   KEGG R00005

52. N2-succinyl-L-arginine iminohydrolase (decarboxylating), EC 2.6.1.69, 3.5.3.23
   2 H(+) + N(2)-(3-carboxylatopropionyl)-L-arginine(1-) + 2 H2O ⇌ N(2)-succinyl-L-ornithinate(1-) + CO(2) + 2 NH4(+)  (intracellular)
   KEGG R04189

53. L-arginine carboxy-lyase (agmatine-forming), EC 4.1.1.19
   H(+) + L-argininium(1+) ⇌ CO(2) + agmatinium(2+)  (intracellular)
   KEGG R00566

54. Carbon-dioxide:ammonia ligase (ADP-forming,carbamate-phosphorylating), EC 6.3.4.16
   3 H(+) + carbamoyl phosphate(2-) + 2 ADP + phosphate ⇌ CO(2) + NH4(+) + H2O + 2 ATP  (intracellular)
   Genes: MetaCyc_GI1R_1071_MONOMER or MetaCyc_GI1R_1255_MONOMER or MetaCyc_GI1R_3407_MONOMER
   KEGG R00149

55. ATP:carbamate phosphotransferase, EC 2.7.2.2
   2 H(+) + carbamoyl phosphate(2-) + ADP ⇌ CO(2) + NH4(+) + ATP  (intracellular)
   KEGG R00150

56. L-ornithine ammonia-lyase (cyclizing; L-proline-forming), EC 4.3.1.12
   L-ornithinium(1+) ⇌ L-proline + NH4(+)  (intracellular)
   Genes: Jann_0054 or Jann_2605 or MetaCyc_GI1R_54_MONOMER or MetaCyc_GI1R_1542_MONOMER or MetaCyc_GI1R_2632_MONOMER
   KEGG R00671

57. Creatinine iminohydrolase, EC 3.5.4.1, 3.5.4.21
   H(+) + creatinine + H2O ⇌ NH4(+) + N-methylhydantoin  (intracellular)
   Genes: Jann_1306 or Jann_1474
   KEGG R02922

58. N-Methylimidazolidine-2,4-dione amidohydrolase (ATP-hydrolysing), EC 3.5.2.14
   2 H(+) + N-carbamoylsarcosinate + ADP + phosphate ⇌ N-methylhydantoin + 2 H2O + ATP  (intracellular)
   Genes: Jann_3764 or Jann_3765 or Jann_3811 or Jann_3812
   KEGG R03187

59. L-proline:(acceptor) oxidoreductase, EC 1.5.99.8
   H(+) + AH2 + (S)-1-pyrroline-5-carboxylate ⇌ L-proline + an oxidized electron acceptor  (intracellular)
   Genes: Jann_3494 or Jann_3328 or MetaCyc_GI1R_3532_MONOMER
   KEGG R01253

60. R00135, EC 3.4.11.5
   H2O + a peptide ⇌ L-proline + a peptide  (intracellular)
   Genes: Jann_0299
   KEGG R00135

61. proline racemase, EC 5.1.1.4
   D-proline zwitterion ⇌ L-proline  (intracellular)
   Genes: MetaCyc_GI1R_1541_MONOMER
   KEGG R01255

62. Creatine amidinohydrolase, EC 3.5.3.3
   H2O + creatine zwitterion ⇌ urea + sarcosine  (intracellular)
   Genes: Jann_2612 or MetaCyc_GI1R_2639_MONOMER
   KEGG R01566

63. L-Arginine amidinohydrolase, EC 3.5.3.1
   H2O + L-argininium(1+) ⇌ L-ornithinium(1+) + urea  (intracellular)
   KEGG R00551

64. Carbamoyl-phosphate:L-ornithine carbamoyltransferase, EC 2.1.3.3
   H(+) + L-citrulline zwitterion + phosphate ⇌ L-ornithinium(1+) + carbamoyl phosphate(2-)  (intracellular)
   Genes: MetaCyc_GI1R_1031_MONOMER
   KEGG R01398

65. N4-Acetylaminobutanal:NAD+ oxidoreductase, EC 1.2.1.3
   2 H(+) + NADH(2-) + 4-acetamidobutanoate ⇌ 4-acetamidobutanal + H2O + NAD(+)  (intracellular)
   Genes: Jann_0776 or Jann_0786 or Jann_3747 or Jann_4025 or Jann_4156 or MetaCyc_GI1R_665_MONOMER or MetaCyc_GI1R_793_MONOMER or MetaCyc_GI1R_1578_MONOMER or MetaCyc_GI1R_3545_MONOMER or MetaCyc_GI1R_3791_MONOMER or MetaCyc_GI1R_3819_MONOMER or MetaCyc_GI1R_3833_MONOMER or MetaCyc_GI1R_3838_MONOMER or MetaCyc_GI1R_4077_MONOMER or MetaCyc_GI1R_4209_MONOMER
   KEGG R05050

66. L-arginine:pyruvate aminotransferase, EC 2.6.1.84
   pyruvate + L-argininium(1+) ⇌ 5-guanidino-2-oxopentanoate + L-alanine zwitterion  (intracellular)
   Genes: Jann_1956
   KEGG R08197

67. L-Arginine,NADPH:oxygen oxidoreductase (nitric-oxide-forming), EC 1.14.13.165, 1.14.13.39
   4 H2O + 2 L-citrulline zwitterion + 2 nitric oxide + 3 NADP(+) ⇌ H(+) + 4 dioxygen + 3 NADPH + 2 L-argininium(1+)  (intracellular)
   Genes: MetaCyc_GI1R_680_MONOMER
   KEGG R00557

68. ATP:N-acetyl-L-glutamate 5-phosphotransferase, EC 2.7.2.8
   ATP + N-acetyl-L-glutamate(2-) ⇌ N-acetyl-L-gamma-glutamyl phosphate(3-) + ADP  (intracellular)
   Genes: Jann_0633 or MetaCyc_GI1R_639_MONOMER
   KEGG R02649

69. Creatinine amidohydrolase, EC 3.5.2.10
   creatinine + H2O ⇌ creatine zwitterion  (intracellular)
   Genes: Jann_1478 or MetaCyc_GI1R_1489_MONOMER
   KEGG R01884

Genes: Jann_1745, Jann_1747, Jann_1752, MetaCyc_GI1R_1757_MONOMER, MetaCyc_GI1R_1759_MONOMER, MetaCyc_GI1R_1764_MONOMER, Jann_0067, MetaCyc_GI1R_67_MONOMER, Jann_0497, Jann_2584, MetaCyc_GI1R_502_MONOMER, MetaCyc_GI1R_2611_MONOMER, Jann_3440, Jann_0248, Jann_0251, Jann_2654, Jann_2713, MetaCyc_GI1R_253_MONOMER, Jann_1125, Jann_1127, Jann_1446, Jann_1515, Jann_2918, MetaCyc_GI1R_1133_MONOMER, MetaCyc_GI1R_1135_MONOMER, MetaCyc_GI1R_1457_MONOMER, MetaCyc_GI1R_1526_MONOMER, MetaCyc_GI1R_2951_MONOMER, Jann_3494, MetaCyc_GI1R_3532_MONOMER, Jann_0016, MetaCyc_GI1R_16_MONOMER, Jann_2612, MetaCyc_GI1R_2639_MONOMER, Jann_0855, MetaCyc_GI1R_863_MONOMER, Jann_2428, MetaCyc_GI1R_2449_MONOMER, Jann_0291, MetaCyc_GI1R_293_MONOMER, Jann_0633, MetaCyc_GI1R_639_MONOMER, Jann_2336, MetaCyc_GI1R_2356_MONOMER, Jann_1024, MetaCyc_GI1R_1032_MONOMER, Jann_0881, Jann_3291, MetaCyc_GI1R_889_MONOMER, MetaCyc_GI1R_3328_MONOMER, Jann_3328, MetaCyc_GI1R_3365_MONOMER, Jann_0299, Jann_0363, Jann_1954, Jann_3764, Jann_3765, Jann_3811, Jann_3812, Jann_1956, Jann_1304, Jann_2532, MetaCyc_GI1R_431_MONOMER, MetaCyc_GI1R_1315_MONOMER, MetaCyc_GI1R_2559_MONOMER, MetaCyc_GI1R_4022_MONOMER, Jann_0277, Jann_1967, Jann_2340, MetaCyc_GI1R_279_MONOMER, MetaCyc_GI1R_1982_MONOMER, MetaCyc_GI1R_2360_MONOMER, Jann_0801, Jann_2284, MetaCyc_GI1R_2304_MONOMER, Jann_2285, MetaCyc_GI1R_2305_MONOMER, Jann_1124, Jann_3507, Jann_0776, Jann_0786, Jann_3747, Jann_4025, Jann_4156, MetaCyc_GI1R_665_MONOMER, MetaCyc_GI1R_793_MONOMER, MetaCyc_GI1R_1578_MONOMER, MetaCyc_GI1R_3545_MONOMER, MetaCyc_GI1R_3791_MONOMER, MetaCyc_GI1R_3819_MONOMER, MetaCyc_GI1R_3833_MONOMER, MetaCyc_GI1R_3838_MONOMER, MetaCyc_GI1R_4077_MONOMER, MetaCyc_GI1R_4209_MONOMER, Jann_2804, MetaCyc_GI1R_2833_MONOMER, MetaCyc_GI1R_2834_MONOMER, Jann_0054, Jann_2605, MetaCyc_GI1R_54_MONOMER, MetaCyc_GI1R_1542_MONOMER, MetaCyc_GI1R_2632_MONOMER, Jann_1478, MetaCyc_GI1R_1489_MONOMER, Jann_1306, Jann_1474, MetaCyc_GI1R_1071_MONOMER, MetaCyc_GI1R_1255_MONOMER, MetaCyc_GI1R_3156_MONOMER, MetaCyc_GI1R_3407_MONOMER, MetaCyc_GI1R_4034_MONOMER, MetaCyc_GI1R_680_MONOMER, MetaCyc_GI1R_1541_MONOMER, MetaCyc_GI1R_1031_MONOMER, MetaCyc_GI1R_857_MONOMER, MetaCyc_GI1R_2117_MONOMER, MetaCyc_GI1R_4170_MONOMER